Cardiolipin Biosynthesis CL(18:0/18:1(11Z)/20:4(8Z,11Z,14Z,17Z)/20:5(5Z,8Z,11Z,14Z,17Z)) (SMP0084574, PW085592)

Organism: Caenorhabditis elegans
Category: Metabolite Pathway / Metabolic

Summary:
Cardiolipin (CL) is an important component of the inner mitochondrial membrane where it constitutes about 20% of the total lipid composition. It is essential for the optimal function of numerous enzymes that are involved in mitochondrial energy metabolism (Wikipedia). Cardiolipin biosynthesis occurs mainly in the mitochondria, but there also exists an alternative synthesis route for CDP-diacylglycerol that takes place in the endoplasmic reticulum. This second route may supplement this pathway. All membrane-localized enzymes are coloured dark green in the image. First, dihydroxyacetone phosphate (or glycerone phosphate) from glycolysis is used by the cytosolic enzyme glycerol-3-phosphate dehydrogenase [NAD(+)] to synthesize sn-glycerol 3-phosphate. Second, the mitochondrial outer membrane enzyme glycerol-3-phosphate acyltransferase esterifies an acyl-group to the sn-1 position of sn-glycerol 3-phosphate to form 1-acyl-sn-glycerol 3-phosphate (lysophosphatidic acid or LPA). Third, the enzyme 1-acyl-sn-glycerol-3-phosphate acyltransferase converts LPA into phosphatidic acid (PA or 1,2-diacyl-sn-glycerol 3-phosphate) by esterifying an acyl-group to the sn-2 position of the glycerol backbone. PA is then transferred to the inner mitochondrial membrane to continue cardiolipin synthesis. Fourth, magnesium-dependent phosphatidate cytidylyltransferase catalyzes the conversion of PA into CDP-diacylglycerol. Fifth, CDP-diacylglycerol--glycerol-3-phosphate 3-phosphatidyltransferase synthesizes phosphatidylglycerophosphate (PGP). Sixth, phosphatidylglycerophosphatase and protein-tyrosine phosphatase dephosphorylates PGP to form phosphatidylglycerol (PG). Last, cardiolipin synthase catalyzes the synthesis of cardiolipin by transferring a phosphatidyl group from a second CDP-diacylglycerol to PG.

Proteins:
Probable glycerol-3-phosphate dehydrogenase 2 (gpdh-2, P34517); Probable cardiolipin synthase (CMP-forming) (crls-1, O01916); Uncharacterized protein (F13D11.3, Q19388); CDP-diacylglycerol--glycerol-3-phosphate 3-phosphatidyltransferase (pgs-1, Q9BL79); Phosphatidate cytidylyltransferase (cdgs-1, P53439); Putative 1-acyl-sn-glycerol-3-phosphate acyltransferase acl-1 (acl-1, Q93841); Probable glycerol-3-phosphate acyltransferase, mitochondrial (acl-6, Q22949)

Metabolites:
CDP-DG(18:0/18:1(11Z)); CDP-DG(20:4(8Z,11Z,14Z,17Z)/20:5(5Z,8Z,11Z,14Z,17Z)); CL(18:0/18:1(11Z)/20:4(8Z,11Z,14Z,17Z)/20:5(5Z,8Z,11Z,14Z,17Z)); Coenzyme A; Cytidine monophosphate; Cytidine triphosphate; Dihydroxyacetone phosphate; Glycerol 3-phosphate; Hydrogen Ion; LPA(18:0/0:0); NAD; NADH; PA(18:0/18:1(11Z)); PG(18:0/18:1(11Z)); PGP(18:0/18:1(11Z)); Phosphate; Pyrophosphate; Stearoyl-CoA; Water; cis-Vaccenoyl-CoA

Reactions and transport:
1. NADH + Dihydroxyacetone phosphate + Hydrogen Ion => NAD + Glycerol 3-phosphate; catalyst: Glycerol-3-phosphate dehydrogenase [NAD(+)], cytoplasmic (gpdh-2)
2. Stearoyl-CoA + Glycerol 3-phosphate => Coenzyme A + LPA(18:0/0:0); catalyst: Probable glycerol-3-phosphate acyltransferase, mitochondrial (acl-6)
3. LPA(18:0/0:0) + cis-Vaccenoyl-CoA => Coenzyme A + PA(18:0/18:1(11Z)); catalyst: Putative 1-acyl-sn-glycerol-3-phosphate acyltransferase acl-1 (acl-1)
4. Transport: PA(18:0/18:1(11Z)) [Mitochondrial Outer Membrane] => PA(18:0/18:1(11Z)) [Mitochondrial Inner Membrane]
5. Cytidine triphosphate + PA(18:0/18:1(11Z)) => CDP-DG(18:0/18:1(11Z)) + Pyrophosphate; catalyst: Phosphatidate cytidylyltransferase (cdgs-1); EC 2.7.7.41
6. CDP-DG(18:0/18:1(11Z)) + Glycerol 3-phosphate => Cytidine monophosphate + PGP(18:0/18:1(11Z)); catalyst: CDP-diacylglycerol--glycerol-3-phosphate 3-phosphatidyltransferase (pgs-1); EC 2.7.8.5
7. Water + PGP(18:0/18:1(11Z)) => PG(18:0/18:1(11Z)) + Phosphate; catalyst: Uncharacterized protein (F13D11.3)
8. PG(18:0/18:1(11Z)) + CDP-DG(20:4(8Z,11Z,14Z,17Z)/20:5(5Z,8Z,11Z,14Z,17Z)) => Cytidine monophosphate + CL(18:0/18:1(11Z)/20:4(8Z,11Z,14Z,17Z)/20:5(5Z,8Z,11Z,14Z,17Z)); catalyst: Probable cardiolipin synthase (CMP-forming) (crls-1)

Linked pathways:
Glycolysis via Dihydroxyacetone phosphate

References:
PMID 22409430, PMID 28978773, PMID 26121959, PMID 7906398, PMID 9851916, PMID 24449268